Pathway: Metabolic pathways - Sinocyclocheilus grahami (golden-line barbel) (part 11 of 14)
KEGG pathway sgh01100
Organism: Sinocyclocheilus grahami (golden-line barbel) (Eukaryotes > Animals > Fishes > Cypriniformes)
Projected from a reference pathway through KEGG orthologs, so not all of it need apply to this organism.

## Further reactions
D-myo-Inositol 1,4,5-trisphosphate <=> 1D-myo-Inositol 1,3,4,5-tetrakisphosphate. 1D-myo-Inositol 1,3,4,5-tetrakisphosphate + H2O <=> D-myo-Inositol 1,4,5-trisphosphate + Orthophosphate (R03434, EC 3.1.3.62). Catalysed by multiple inositol-polyphosphate phosphatase / 2,3-bisphosphoglycerate 3-phosphatase: 107553544, 107553810, minpp1a.
1D-myo-Inositol 1,3,4,5-tetrakisphosphate <=> 1D-myo-Inositol 1,3,4-trisphosphate. ATP + 1D-myo-Inositol 1,3,4-trisphosphate <=> ADP + 1D-myo-Inositol 1,3,4,5-tetrakisphosphate (R03428, EC 2.7.1.159). Catalysed by inositol-1,3,4-trisphosphate 5/6-kinase / inositol-tetrakisphosphate 1-kinase: itpk1b, 107586239, 107586822, itpk1a.
D-myo-Inositol 1,4,5-trisphosphate <=> 1D-myo-Inositol 1,4,5,6-tetrakisphosphate. ATP + D-myo-Inositol 1,4,5-trisphosphate <=> ADP + 1D-myo-Inositol 1,4,5,6-tetrakisphosphate (R05800, EC 2.7.1.151). Catalysed by inositol-polyphosphate multikinase: 107549139, 107549140, 107586076, ipmkb.
1D-myo-Inositol 1,4,5,6-tetrakisphosphate <=> 1D-myo-Inositol 1,3,4,5,6-pentakisphosphate. ATP + 1D-myo-Inositol 1,4,5,6-tetrakisphosphate <=> ADP + 1D-myo-Inositol 1,3,4,5,6-pentakisphosphate (R05801, EC 2.7.1.151). Catalysed by inositol-polyphosphate multikinase: 107549139, 107549140, 107586076, ipmkb.
Putrescine <=> 4-Aminobutyraldehyde. Putrescine + Oxygen + H2O <=> 4-Aminobutyraldehyde + Ammonia + Hydrogen peroxide (R01151, EC 1.4.3.22). Catalysed by diamine oxidase: aoc1, 107574283.
4-Aminobutyraldehyde <=> 4-Aminobutanoate. 4-Aminobutyraldehyde + NADP+ + H2O <=> 4-Aminobutanoate + NADPH + H+ (R01986, EC 1.2.1.3). Catalysed by aldehyde dehydrogenase (NAD+): aldh2, aldh3a2b, 107583027, aldh3a2a, 107587226, 107597555; aldehyde dehydrogenase family 9 member A1: aldh9a1a.1, 107585917, aldh9a1b; aldehyde dehydrogenase family 7 member A1: aldh7a1.
4-Aminobutyraldehyde <=> 4-Aminobutanoate. 4-Aminobutyraldehyde + NAD+ + H2O <=> 4-Aminobutanoate + NADH + H+ (R02549, EC 1.2.1.3). Catalysed by aldehyde dehydrogenase (NAD+): aldh2, aldh3a2b, 107583027, aldh3a2a, 107587226, 107597555; aldehyde dehydrogenase family 9 member A1: aldh9a1a.1, 107585917, aldh9a1b; aldehyde dehydrogenase family 7 member A1: aldh7a1.
N-Methylputrescine <=> 1-Methylpyrrolinium. N-Methylputrescine + Oxygen + H+ <=> 1-Methylpyrrolinium + Hydrogen peroxide + Ammonia (R04027, EC 1.4.3.21). Catalysed by primary-amine oxidase: aoc2.
Putrescine <=> N-Acetylputrescine. Acetyl-CoA + Putrescine <=> CoA + N-Acetylputrescine (R01154, EC 2.3.1.57). Catalysed by diamine N-acetyltransferase: 107562183, 107562204, sat1b (107591216), 107591481, 107591482, 107591484, sat2 (107595291), sat2b (107596022), 107597051.
Spermidine <=> Spermine. S-Adenosylmethioninamine + Spermidine <=> 5'-Methylthioadenosine + Spermine (R02869, EC 2.5.1.22). Catalysed by spermine synthase: sms (107548201), 107567162.
5-Hydroxy-L-tryptophan <=> 5-Hydroxy-N-formylkynurenine. 5-Hydroxy-L-tryptophan + Oxygen <=> 5-Hydroxy-N-formylkynurenine (R02702, EC 1.13.11.52). Catalysed by indoleamine 2,3-dioxygenase: ido1, 107575786.
5-Hydroxy-N-formylkynurenine <=> 5-Hydroxykynurenine. 5-Hydroxy-N-formylkynurenine + H2O <=> 5-Hydroxykynurenine + Formate (R04911, EC 3.5.1.9). Catalysed by arylformamidase: afmid.
L-Noradrenaline <=> 3,4-Dihydroxymandelaldehyde. L-Noradrenaline + H2O + Oxygen <=> 3,4-Dihydroxymandelaldehyde + Ammonia + Hydrogen peroxide (R02532, EC 1.4.3.4). Catalysed by monoamine oxidase: 107553718, maoa, 107595828.
3,4-Dihydroxymandelaldehyde <=> L-Adrenaline. L-Adrenaline + H2O + Oxygen <=> 3,4-Dihydroxymandelaldehyde + Methylamine + Hydrogen peroxide (R02919, EC 1.4.3.4). Catalysed by monoamine oxidase: 107553718, maoa, 107595828.
L-Adrenaline <=> L-Metanephrine. S-Adenosyl-L-methionine + L-Adrenaline <=> S-Adenosyl-L-homocysteine + L-Metanephrine (R02920, EC 2.1.1.6). Catalysed by catechol O-methyltransferase: 107553993, tomt, 107564500, comta, 107601759.
L-Metanephrine <=> 3-Methoxy-4-hydroxyphenylglycolaldehyde. L-Metanephrine + H2O + Oxygen <=> 3-Methoxy-4-hydroxyphenylglycolaldehyde + Hydrogen peroxide + Methylamine (R04894, EC 1.4.3.4). Catalysed by monoamine oxidase: 107553718, maoa, 107595828.
3-Methoxy-4-hydroxyphenylglycolaldehyde <=> 3-Methoxy-4-hydroxymandelate. 3-Methoxy-4-hydroxyphenylglycolaldehyde + NAD+ + H2O <=> 3-Methoxy-4-hydroxymandelate + NADH + H+ (R04891, EC 1.2.1.5). Catalysed by aldehyde dehydrogenase (NAD(P)+): aldh3b1.
3-Methoxy-4-hydroxyphenylglycolaldehyde <=> 3-Methoxy-4-hydroxymandelate. 3-Methoxy-4-hydroxyphenylglycolaldehyde + NADP+ + H2O <=> 3-Methoxy-4-hydroxymandelate + NADPH + H+ (R04892, EC 1.2.1.5). Catalysed by aldehyde dehydrogenase (NAD(P)+): aldh3b1.
3,4-Dihydroxymandelaldehyde <=> 3,4-Dihydroxyphenylethyleneglycol. 3,4-Dihydroxyphenylethyleneglycol + NAD+ <=> 3,4-Dihydroxymandelaldehyde + NADH + H+ (R04880, EC 1.1.1.1). Catalysed by S-(hydroxymethyl)glutathione dehydrogenase / alcohol dehydrogenase: 107554447, 107556900, 107570448, 107585225, adh5, 107602555, adh5l.
3,4-Dihydroxyphenylethyleneglycol <=> 3-Methoxy-4-hydroxyphenylethyleneglycol. S-Adenosyl-L-methionine + 3,4-Dihydroxyphenylethyleneglycol <=> S-Adenosyl-L-homocysteine + 3-Methoxy-4-hydroxyphenylethyleneglycol (R04881, EC 2.1.1.6). Catalysed by catechol O-methyltransferase: 107553993, tomt, 107564500, comta, 107601759.
3,4-Dihydroxymandelaldehyde <=> 3,4-Dihydroxymandelate. 3,4-Dihydroxymandelaldehyde + NAD+ + H2O <=> 3,4-Dihydroxymandelate + NADH + H+ (R04882, EC 1.2.1.5). Catalysed by aldehyde dehydrogenase (NAD(P)+): aldh3b1.
3,4-Dihydroxymandelate <=> 3-Methoxy-4-hydroxymandelate. S-Adenosyl-L-methionine + 3,4-Dihydroxymandelate <=> S-Adenosyl-L-homocysteine + 3-Methoxy-4-hydroxymandelate (R04887, EC 2.1.1.6). Catalysed by catechol O-methyltransferase: 107553993, tomt, 107564500, comta, 107601759.
3,4-Dihydroxymandelaldehyde <=> 3,4-Dihydroxymandelate. 3,4-Dihydroxymandelaldehyde + NADP+ + H2O <=> 3,4-Dihydroxymandelate + NADPH + H+ (R04883, EC 1.2.1.5). Catalysed by aldehyde dehydrogenase (NAD(P)+): aldh3b1.
L-Noradrenaline <=> L-Normetanephrine. S-Adenosyl-L-methionine + L-Noradrenaline <=> S-Adenosyl-L-homocysteine + L-Normetanephrine (R02534, EC 2.1.1.6). Catalysed by catechol O-methyltransferase: 107553993, tomt, 107564500, comta, 107601759.
L-Normetanephrine <=> 3-Methoxy-4-hydroxyphenylglycolaldehyde. L-Normetanephrine + H2O + Oxygen <=> 3-Methoxy-4-hydroxyphenylglycolaldehyde + Ammonia + Hydrogen peroxide (R04893, EC 1.4.3.4). Catalysed by monoamine oxidase: 107553718, maoa, 107595828.
L-Glutamate 5-semialdehyde <=> L-Glutamate. L-Glutamate 5-semialdehyde + NAD+ + H2O <=> L-Glutamate + NADH + H+ (R00245, EC 1.2.1.88). Catalysed by 1-pyrroline-5-carboxylate dehydrogenase: aldh4a1, 107592855.
3'-Phosphoadenylyl sulfate <=> Adenylyl sulfate. 3'-Phosphoadenylyl sulfate + H2O <=> Adenylyl sulfate + Orthophosphate (R00508, EC 3.1.3.7). Catalysed by 3'(2'), 5'-bisphosphate nucleotidase: 107549527, 107582172; Golgi-resident PAP phosphatase: bpnt2 (107562424).
D-Galactose <=> Galactitol. D-Galactose + NADH + H+ <=> Galactitol + NAD+ (R01093, EC 1.1.1.21). Catalysed by aldehyde reductase: akr1b1.2.
D-Galactose <=> Galactitol. D-Galactose + NADPH + H+ <=> Galactitol + NADP+ (R01095, EC 1.1.1.21). Catalysed by aldehyde reductase: akr1b1.2.
UDP-alpha-D-galactose <=> Lactose. UDP-alpha-D-galactose + D-Glucose <=> UDP + Lactose (R00503, EC 2.4.1.22). Catalysed by beta-1,4-galactosyltransferase 1: 107557953, 107562374, 107565367, 107587100; beta-1,4-galactosyltransferase 2: 107557142, 107599894.
Lactose <=> alpha-D-Glucose + D-Galactose. Lactose + H2O <=> alpha-D-Glucose + D-Galactose (R01678, EC 3.2.1.108, 3.2.1.23). Catalysed by lactase-phlorizin hydrolase: 107601359, 107601360; beta-galactosidase: glb1.
Raffinose <=> Sucrose. Raffinose + H2O <=> D-Galactose + Sucrose (R01103, EC 3.2.1.22). Catalysed by alpha-galactosidase: gla (107593238).
Melibiose <=> D-Glucose. Melibiose + H2O <=> D-Galactose + D-Glucose (R01101, EC 3.2.1.22). Catalysed by alpha-galactosidase: gla.
D-Gal alpha 1->6D-Gal alpha 1->6D-Glucose <=> D-Galactose. D-Gal alpha 1->6D-Gal alpha 1->6D-Glucose + H2O <=> D-Galactose + Melibiose (R05549, EC 3.2.1.22). Catalysed by alpha-galactosidase: gla.
Raffinose <=> Stachyose. Stachyose + H2O <=> Raffinose + D-Galactose (R03634, EC 3.2.1.22). Catalysed by alpha-galactosidase: gla.
1-Alkyl-2-acylglycerol <=> 1-Alkyl-2-acylglycerophosphoethanolamine. CDP-ethanolamine + 1-Alkyl-2-acylglycerol <=> CMP + 1-Alkyl-2-acylglycerophosphoethanolamine (R06364, EC 2.7.8.1). Catalysed by ethanolaminephosphotransferase: 107549067, selenoi; choline/ethanolamine phosphotransferase: 107557199, cept1b, 107598985.
sn-Glycerol 3-phosphate <=> Glycerone phosphate. sn-Glycerol 3-phosphate + NAD+ <=> Glycerone phosphate + NADH + H+ (R00842, EC 1.1.1.8). Catalysed by glycerol-3-phosphate dehydrogenase (NAD+): 107551192, 107552204, 107566434, 107566435, 107571627, 107575117, 107584903, 107600618.
sn-Glycerol 3-phosphate <=> Glycerol. ATP + Glycerol <=> ADP + sn-Glycerol 3-phosphate (R00847, EC 2.7.1.30). Catalysed by glycerol kinase: gk (107552382), 107588860.
sn-Glycerol 3-phosphate <=> Glycerone phosphate. sn-Glycerol 3-phosphate + FAD <=> Glycerone phosphate + FADH2 (R00848, EC 1.1.5.3). Catalysed by glycerol-3-phosphate dehydrogenase: 107584813.
Acylglycerone phosphate <=> O-Alkylglycerone phosphate. Acylglycerone phosphate + Long-chain alcohol <=> O-Alkylglycerone phosphate + Long-chain acid anion (R04311, EC 2.5.1.26). Catalysed by alkyldihydroxyacetonephosphate synthase: agps (107600732).
1-Alkyl-2-acetyl-sn-glycerol <=> 2-Acetyl-1-alkyl-sn-glycero-3-phosphocholine. CDP-choline + 1-Alkyl-2-acetyl-sn-glycerol <=> CMP + 2-Acetyl-1-alkyl-sn-glycero-3-phosphocholine (R04321, EC 2.7.8.2). Catalysed by diacylglycerol cholinephosphotransferase: 107588513, chpt1; choline/ethanolamine phosphotransferase: 107557199, cept1b, 107598985.
2-Acetyl-1-alkyl-sn-glycero-3-phosphocholine <=> 1-Organyl-2-lyso-sn-glycero-3-phosphocholine. Acetyl-CoA + 1-Organyl-2-lyso-sn-glycero-3-phosphocholine <=> CoA + 2-Acetyl-1-alkyl-sn-glycero-3-phosphocholine (R03437, EC 2.3.1.67). Catalysed by lysophosphatidylcholine acyltransferase / lyso-PAF acetyltransferase: 107548918, 107558632, 107563471, 107564669, lpcat1 (107584290), lpcat1 (107595607); lysophospholipid acyltransferase: lpcat4 (107574180).
1-Organyl-2-lyso-sn-glycero-3-phosphocholine <=> 1-Radyl-2-acyl-sn-glycero-3-phosphocholine. Acyl-CoA + 1-Organyl-2-lyso-sn-glycero-3-phosphocholine <=> CoA + 1-Radyl-2-acyl-sn-glycero-3-phosphocholine (R03438, EC 2.3.1.23). Catalysed by lysophosphatidylcholine acyltransferase / lyso-PAF acetyltransferase: 107548918, 107558632, 107563471, 107564669, lpcat1.
1-Organyl-2-lyso-sn-glycero-3-phosphocholine <=> 1-Radyl-2-acyl-sn-glycero-3-phosphocholine. 1-Radyl-2-acyl-sn-glycero-3-phosphocholine + H2O <=> 1-Organyl-2-lyso-sn-glycero-3-phosphocholine + Carboxylate (R07387, EC 3.1.1.4). Catalysed by secretory phospholipase A2: 107550943, 107550944, 107551354, 107554411, 107554412, 107557937, pla2g12a, pla2g12b, 107564700, 107568924, 107582608, 107588994, 107592754; phospholipase B1, membrane-associated: 107583542, 107583717; cytosolic phospholipase A2: 107553138, 107553151, 107553182, 107563421, 107563437, 107563438, 107583642, 107583702, 107589895, 107591457, 107591493, 107594671, pla2g4ab, pla2g4c; calcium-independent phospholipase A2: 107559554, 107602675; HRAS-like suppressor 3: 107550865, 107550891, 107577580, 107601479, 107601481.
2-Acetyl-1-alkyl-sn-glycero-3-phosphocholine <=> 1-Organyl-2-lyso-sn-glycero-3-phosphocholine. 2-Acetyl-1-alkyl-sn-glycero-3-phosphocholine + H2O <=> 1-Organyl-2-lyso-sn-glycero-3-phosphocholine + Acetate (R04452, EC 3.1.1.47). Catalysed by platelet-activating factor acetylhydrolase: 107553483, pla2g7 (107601536); platelet-activating factor acetylhydrolase IB subunit alpha: pafah1b1b (107581938), 107585584, 107587218, 107592620; platelet-activating factor acetylhydrolase IB subunit beta/gamma: pafah1b2 (107557648), pafah1b3 (107579312), 107596188, 107599209.
1,2-Diacyl-sn-glycerol <=> Phosphatidate. ATP + 1,2-Diacyl-sn-glycerol <=> ADP + Phosphatidate (R02240, EC 2.7.1.107). Catalysed by diacylglycerol kinase (ATP): 107549042, dgkh (107549907), 107551861, 107553311, 107554592, 107555039, 107555347, dgkab (107557545), 107559959, dgkza (107560113), 107561307, 107562901, 107569712, 107581052, 107584029, dgkb (107586980), 107587098, 107588135, dgke (107591925), 107594021, 107595737, dgkd (107600822).
N-Acetyl-D-glucosamine 6-phosphate <=> D-Glucosamine 6-phosphate. N-Acetyl-D-glucosamine 6-phosphate + H2O <=> D-Glucosamine 6-phosphate + Acetate (R02059, EC 3.5.1.25). Catalysed by N-acetylglucosamine-6-phosphate deacetylase: amdhd2 (107563223), amdhd2 (107565613).
cis-4-Hydroxy-D-proline <=> 1-Pyrroline-4-hydroxy-2-carboxylate. cis-4-Hydroxy-D-proline + Oxygen <=> 1-Pyrroline-4-hydroxy-2-carboxylate + Hydrogen peroxide (R04221, EC 1.4.3.3). Catalysed by D-amino-acid oxidase: 107597279, 107597330.
3-(Methylthio)propanoate <=> 1,2-Dihydroxy-5-(methylthio)pent-1-en-3-one. 1,2-Dihydroxy-5-(methylthio)pent-1-en-3-one + Oxygen <=> 3-(Methylthio)propanoate + Formate + CO (R07363, EC 1.13.11.53). Catalysed by 1,2-dihydroxy-3-keto-5-methylthiopentene dioxygenase: adi1.
Ethylene oxide <=> Ethylene glycol. Ethylene oxide + H2O <=> Ethylene glycol (R05842, EC 3.3.2.10). Catalysed by soluble epoxide hydrolase / lipid-phosphate phosphatase: 107552031, ephx2 (107594076).
Phytic acid <=> 1-Diphosinositol pentakisphosphate. ATP + Phytic acid <=> ADP + 1-Diphosinositol pentakisphosphate (R05799, EC 2.7.4.24). Catalysed by inositol-hexakisphosphate/diphosphoinositol-pentakisphosphate 1-kinase: ppip5k2 (107564109), 107568648, 107574468, 107590852, 107596413, 107600465.
1-Diphosinositol pentakisphosphate <=> 1D-myo-Inositol 1,5-bis(diphosphate) 2,3,4,6-tetrakisphosphate. ATP + 1-Diphosinositol pentakisphosphate <=> ADP + 1D-myo-Inositol 1,5-bis(diphosphate) 2,3,4,6-tetrakisphosphate (R10548, EC 2.7.4.21). Catalysed by inositol-hexakisphosphate 5-kinase: 107570931, ip6k2a (107573738), 107582690, ip6k2b (107585112), ip6k1 (107588419).
Phytic acid <=> 5-PP-InsP5. ATP + Phytic acid <=> ADP + 5-PP-InsP5 (R09087, EC 2.7.4.21). Catalysed by inositol-hexakisphosphate 5-kinase: 107570931, ip6k2a, 107582690, ip6k2b, ip6k1.
5-PP-InsP5 <=> 1D-myo-Inositol 1,5-bis(diphosphate) 2,3,4,6-tetrakisphosphate. ATP + 5-PP-InsP5 <=> ADP + 1D-myo-Inositol 1,5-bis(diphosphate) 2,3,4,6-tetrakisphosphate (R08964, EC 2.7.4.24). Catalysed by inositol-hexakisphosphate/diphosphoinositol-pentakisphosphate 1-kinase: ppip5k2, 107568648, 107574468, 107590852, 107596413, 107600465.
Calcidiol <=> Secalciferol. Calcidiol + 2 Reduced adrenal ferredoxin + 2 H+ + Oxygen <=> Secalciferol + 2 Oxidized adrenal ferredoxin + H2O (R09516, EC 1.14.15.16). Catalysed by vitamin D3 24-hydroxylase: cyp24a1 (107560513), 107587600.
Calcitriol <=> Calcitetrol. Calcitriol + 2 Reduced adrenal ferredoxin + 2 H+ + Oxygen <=> Calcitetrol + 2 Oxidized adrenal ferredoxin + H2O (R09515, EC 1.14.15.16). Catalysed by vitamin D3 24-hydroxylase: cyp24a1, 107587600.
1-Acylglycerol <=> 1-Acyl-sn-glycerol 3-phosphate. ATP + 1-Acylglycerol <=> ADP + 1-Acyl-sn-glycerol 3-phosphate (R02757, EC 2.7.1.94). Catalysed by acylglycerol kinase: agk (107596952).
1-Acylglycerol <=> 1,2-Diacyl-sn-glycerol. Acyl-CoA + 1-Acylglycerol <=> CoA + 1,2-Diacyl-sn-glycerol (R03755, EC 2.3.1.22). Catalysed by 2-acylglycerol O-acyltransferase 2: 107566544, mogat3a (107572974), 107579037, 107589716.
1-Acylglycerol <=> 1,2-Diacyl-sn-glycerol. 2,3-Dehydroacyl-CoA + 1-Acylglycerol <=> CoA + 1,2-Diacyl-sn-glycerol (R03756, EC 2.3.1.22). Catalysed by 2-acylglycerol O-acyltransferase 2: 107566544, mogat3a, 107579037, 107589716.
Lactosylceramide <=> Globotriaosylceramide. H2O + Globotriaosylceramide <=> D-Galactose + Lactosylceramide (R05961, EC 3.2.1.22). Catalysed by alpha-galactosidase: gla.
Globotriaosylceramide <=> Globoside. H2O + Globoside <=> N-Acetyl-D-galactosamine + Globotriaosylceramide (R05963, EC 3.2.1.52). Catalysed by hexosaminidase: hexb, 107595259.
Galactosylgloboside <=> Monosialylgalactosylgloboside. CMP-N-acetylneuraminate + Galactosylgloboside <=> CMP + Monosialylgalactosylgloboside (R05967, EC 2.4.3.2). Catalysed by beta-galactoside alpha-2,3-sialyltransferase (sialyltransferase 4A): 107563336; beta-galactoside alpha-2,3-sialyltransferase (sialyltransferase 4B): st3gal2, 107583872.
Monosialylgalactosylgloboside <=> V3(NeuAc)2-Gb5Cer. Monosialylgalactosylgloboside + CMP-N-acetylneuraminate <=> V3(NeuAc)2-Gb5Cer + CMP (R13175, EC 2.4.3.8). Catalysed by alpha-N-acetylneuraminate alpha-2,8-sialyltransferase (sialyltransferase 8A): 107567669.
GM3 <=> GM2. UDP-N-acetyl-D-galactosamine + GM3 <=> UDP + GM2 (R05939, EC 2.4.1.92). Catalysed by (N-Acetylneuraminyl)-galactosylglucosylceramide N-acetylgalactosaminyltransferase: b4galnt1a (107570598), 107582708, 107582953, 107585207, 107586541.
GM2 <=> GM1. UDP-D-galactose + GM2 <=> UDP + GM1 (R05941, EC 2.4.1.62). Catalysed by ganglioside galactosyltransferase: b3galt4 (107549558).
GM1 <=> GD1a. CMP-N-acetylneuraminate + GM1 <=> CMP + GD1a (R05942, EC 2.4.3.2). Catalysed by beta-galactoside alpha-2,3-sialyltransferase (sialyltransferase 4A): 107563336; beta-galactoside alpha-2,3-sialyltransferase (sialyltransferase 4B): st3gal2, 107583872.
GD1a <=> GT1a. CMP-N-acetylneuraminate + GD1a <=> CMP + GT1a (R05943, EC 2.4.3.-). Catalysed by alpha-N-acetyl-neuraminate alpha-2,8-sialyltransferase (sialyltransferase 8E): 107585677, st8sia5.
GM2 <=> GM1. GM1 + H2O <=> GM2 + D-Galactose (R06010, EC 3.2.1.23). Catalysed by beta-galactosidase: glb1.
GM3 <=> GM2. GM2 + H2O <=> GM3 + N-Acetyl-D-galactosamine (R06004, EC 3.2.1.52). Catalysed by hexosaminidase: hexb, 107595259.
GD3 <=> GD2. UDP-N-acetyl-D-galactosamine + GD3 <=> UDP + GD2 (R05946, EC 2.4.1.92). Catalysed by (N-Acetylneuraminyl)-galactosylglucosylceramide N-acetylgalactosaminyltransferase: b4galnt1a, 107582708, 107582953, 107585207, 107586541.
GD2 <=> GD1b. UDP-D-galactose + GD2 <=> UDP + GD1b (R05948, EC 2.4.1.62). Catalysed by ganglioside galactosyltransferase: b3galt4.
GD1b <=> GT1b. CMP-N-acetylneuraminate + GD1b <=> CMP + GT1b (R05949, EC 2.4.3.2). Catalysed by beta-galactoside alpha-2,3-sialyltransferase (sialyltransferase 4A): 107563336; beta-galactoside alpha-2,3-sialyltransferase (sialyltransferase 4B): st3gal2, 107583872.
GT1b <=> GQ1b. CMP-N-acetylneuraminate + GT1b <=> CMP + GQ1b (R05950, EC 2.4.99.-). Catalysed by alpha-N-acetyl-neuraminate alpha-2,8-sialyltransferase (sialyltransferase 8E): 107585677, st8sia5.
GT3 <=> GT2. UDP-N-acetyl-D-galactosamine + GT3 <=> UDP + GT2 (R05952, EC 2.4.1.92). Catalysed by (N-Acetylneuraminyl)-galactosylglucosylceramide N-acetylgalactosaminyltransferase: b4galnt1a, 107582708, 107582953, 107585207, 107586541.
GT2 <=> GT1c. UDP-D-galactose + GT2 <=> UDP + GT1c (R05953, EC 2.4.1.62). Catalysed by ganglioside galactosyltransferase: b3galt4.
Choline phosphate <=> Choline. Choline phosphate + H2O <=> Choline + Orthophosphate (R06871, EC 3.1.3.75). Catalysed by phosphoethanolamine/phosphocholine phosphatase: 107576079, 107579193.
Phosphatidylethanolamine <=> Phosphatidate. Phosphatidylethanolamine + H2O <=> Ethanolamine + Phosphatidate (R02051, EC 3.1.4.4). Catalysed by phospholipase D1/2: 107550602, 107586035, pld1b, 107590246, 107596108, 107599219, 107600399; phospholipase D3/4: 107560172, pld3, 107577468, 107602093.
Phosphatidylethanolamine <=> Phosphatidylserine. Phosphatidylethanolamine + L-Serine <=> Phosphatidylserine + Ethanolamine (R07376, EC 2.7.8.29). Catalysed by phosphatidylserine synthase 2: ptdss2 (107559963), 107573150.
CDP-diacylglycerol <=> Phosphatidylglycerophosphate. CDP-diacylglycerol + sn-Glycerol 3-phosphate <=> CMP + Phosphatidylglycerophosphate (R01801, EC 2.7.8.5). Catalysed by CDP-diacylglycerol---glycerol-3-phosphate 3-phosphatidyltransferase: pgs1 (107581649), 107601408.
CDP-diacylglycerol + Phosphatidylglycerol <=> Cardiolipin. Phosphatidylglycerol + CDP-diacylglycerol <=> Cardiolipin + CMP (R02030, EC 2.7.8.41). Catalysed by cardiolipin synthase (CMP-forming): crls1 (107594124).
D-Glucose 6-phosphate <=> D-Glucose. ATP + D-Glucose <=> ADP + D-Glucose 6-phosphate (R00299, EC 2.7.1.1, 2.7.1.2). Catalysed by hexokinase: hkdc1, 107563061, 107576813, hk2, 107601780, 107601832; glucokinase: gck, 107554418.
D-Glucose 6-phosphate <=> D-Glucose. D-Glucose 6-phosphate + H2O <=> D-Glucose + Orthophosphate (R00303, EC 3.1.3.9). Catalysed by glucose-6-phosphatase: 107554093, 107557356, g6pc3, 107576913, g6pc1b, g6pc1a.1.
D-Glucose 6-phosphate <=> D-Fructose 6-phosphate (R00771, EC 5.3.1.9). Catalysed by glucose-6-phosphate isomerase: 107555683, gpi.
D-Glucose 6-phosphate <=> 1D-myo-Inositol 3-phosphate (R07324, EC 5.5.1.4). Catalysed by myo-inositol-1-phosphate synthase: 107549817, 107552671.
D-Ornithine <=> 5-Amino-2-oxopentanoic acid. D-Ornithine + H2O + Oxygen <=> 5-Amino-2-oxopentanoic acid + Ammonia + Hydrogen peroxide (R02457, EC 1.4.3.3). Catalysed by D-amino-acid oxidase: 107597279, 107597330.
Lactosylceramide <=> Glucosylceramide. Lactosylceramide + H2O <=> Glucosylceramide + D-Galactose (R03355, EC 3.2.1.23). Catalysed by beta-galactosidase: glb1.
Lactosylceramide <=> GA2. UDP-N-acetyl-D-galactosamine + Lactosylceramide <=> UDP + GA2 (R05938, EC 2.4.1.92). Catalysed by (N-Acetylneuraminyl)-galactosylglucosylceramide N-acetylgalactosaminyltransferase: b4galnt1a, 107582708, 107582953, 107585207, 107586541.
GA2 <=> Asialo-GM1. UDP-D-galactose + GA2 <=> UDP + Asialo-GM1 (R05956, EC 2.4.1.62). Catalysed by ganglioside galactosyltransferase: b3galt4.
Asialo-GM1 <=> GM1b. CMP-N-acetylneuraminate + Asialo-GM1 <=> CMP + GM1b (R05957, EC 2.4.3.2). Catalysed by beta-galactoside alpha-2,3-sialyltransferase (sialyltransferase 4A): 107563336; beta-galactoside alpha-2,3-sialyltransferase (sialyltransferase 4B): st3gal2, 107583872.
GM1b <=> GD1c. CMP-N-acetylneuraminate + GM1b <=> CMP + GD1c (R05958). Catalysed by alpha-N-acetyl-neuraminate alpha-2,8-sialyltransferase (sialyltransferase 8E): 107585677, st8sia5.
Lactosylceramide <=> Lactosylceramide sulfate. 3'-Phosphoadenylyl sulfate + Lactosylceramide <=> Adenosine 3',5'-bisphosphate + Lactosylceramide sulfate (R12960, EC 2.8.2.11). Catalysed by galactosylceramide sulfotransferase: 107567216, gal3st1b, gal3st1a.
Lactosylceramide sulfate <=> Gangliotriaosylceramide-II3 sulfate. UDP-N-acetyl-D-galactosamine + Lactosylceramide sulfate <=> UDP + Gangliotriaosylceramide-II3 sulfate (R12962, EC 2.4.1.92). Catalysed by (N-Acetylneuraminyl)-galactosylglucosylceramide N-acetylgalactosaminyltransferase: b4galnt1a, 107582708, 107582953, 107585207, 107586541.
Lactosylceramide sulfate <=> Gangliotriaosylceramide-II3 sulfate. Gangliotriaosylceramide-II3 sulfate + H2O <=> Lactosylceramide sulfate + N-Acetyl-D-galactosamine (R12963, EC 3.2.1.52). Catalysed by hexosaminidase: hexb, 107595259.
Lactosylceramide <=> Lactosylceramide sulfate. Lactosylceramide sulfate + H2O <=> Lactosylceramide + Sulfate (R12961, EC 3.1.6.8). Catalysed by arylsulfatase A: 107560065, arsa.
Glutathione <=> Cys-Gly. Glutathione + H2O <=> Cys-Gly + L-Glutamate (R00494, EC 3.4.19.13). Catalysed by gamma-glutamyltranspeptidase / glutathione hydrolase: 107553585, 107557492, 107558798; gamma-glutamyltranspeptidase / glutathione hydrolase / leukotriene-C4 hydrolase: 107550924, 107550935, 107554400, 107554426, 107558081, 107558123, 107575006, 107575100, 107575681, 107576549, 107577136, 107577948, 107580168, 107602034, ggt1b (107602052).
Cys-Gly <=> Glycine + L-Cysteine. Cys-Gly + H2O <=> L-Cysteine + Glycine (R00899, EC 3.4.11.1, 3.4.11.2). Catalysed by leucyl aminopeptidase: 107550967, 107554415; aminopeptidase N: 107568914, 107568915, 107583119, 107583156, 107594735, anpeplb (107596937); cytosol aminopeptidase: 107551587, 107591534.
Glutathione <=> (5-L-Glutamyl)-L-amino acid. Glutathione + L-Amino acid <=> Cys-Gly + (5-L-Glutamyl)-L-amino acid (R01262, EC 2.3.2.2). Catalysed by gamma-glutamyltranspeptidase / glutathione hydrolase: 107553585, 107557492, 107558798; gamma-glutamyltranspeptidase / glutathione hydrolase / leukotriene-C4 hydrolase: 107550924, 107550935, 107554400, 107554426, 107558081, 107558123, 107575006, 107575100, 107575681, 107576549, 107577136, 107577948, 107580168, 107602034, ggt1b.
(5-L-Glutamyl)-L-amino acid <=> 5-Oxoproline. (5-L-Glutamyl)-L-amino acid <=> 5-Oxoproline + L-Amino acid (R03749, EC 4.3.2.9). Catalysed by gamma-glutamylcyclotransferase: ggcta, 107565307, 107601985.
Glutathione <=> R-S-Glutathione. RX + Glutathione <=> Halide + R-S-Glutathione (R03522, EC 2.5.1.18). Catalysed by glutathione S-transferase: 107548781, 107550274, gstm.1 (107550498), gstm.3 (107550499), 107555141, 107559317, 107559318, 107561782, 107561968, 107566738, 107567457, 107568012, 107573328, 107578494, mgst2 (107579102), 107591812, 107593307, mgst1.2 (107594552), 107595683, 107597693, 107597728, 107600045, 107601879, 107601880, gstt1a (107602832); glutathione S-transferase kappa 1: 107552844, 107587784, 107587785; glutathione S-transferase P: 107556847, 107589127; glutathione transferase: 107564761, 107590692.
R-S-Glutathione <=> R-S-Cysteinylglycine. R-S-Glutathione + H2O <=> R-S-Cysteinylglycine + L-Glutamate (R03916, EC 2.3.2.2). Catalysed by gamma-glutamyltranspeptidase / glutathione hydrolase: 107553585, 107557492, 107558798; gamma-glutamyltranspeptidase / glutathione hydrolase / leukotriene-C4 hydrolase: 107550924, 107550935, 107554400, 107554426, 107558081, 107558123, 107575006, 107575100, 107575681, 107576549, 107577136, 107577948, 107580168, 107602034, ggt1b.
R-S-Cysteinylglycine <=> S-Substituted L-cysteine. R-S-Cysteinylglycine + H2O <=> S-Substituted L-cysteine + Glycine (R04951, EC 3.4.11.1, 3.4.11.2). Catalysed by leucyl aminopeptidase: 107550967, 107554415; aminopeptidase N: 107568914, 107568915, 107583119, 107583156, 107594735, anpeplb; cytosol aminopeptidase: 107551587, 107591534.
S-Substituted L-cysteine <=> S-Substituted N-acetyl-L-cysteine. Acetyl-CoA + S-Substituted L-cysteine <=> CoA + S-Substituted N-acetyl-L-cysteine (R04950, EC 2.3.1.80). Catalysed by N-acetyltransferase 8: 107560502, 107562255, 107580815, 107585290, 107587650, 107587914.
Glutathione disulfide <=> Glutathione. 2 Glutathione + NADP+ <=> Glutathione disulfide + NADPH + H+ (R00115, EC 1.8.1.7). Catalysed by glutathione reductase (NADPH): 107554844, 107593200.
Glutathione <=> 5-Oxoproline + Cys-Gly. Glutathione <=> Cys-Gly + 5-Oxoproline (R11861, EC 4.3.2.7). Catalysed by glutathione-specific gamma-glutamylcyclotransferase: chac2 (107549407), chac1 (107562696), 107602674.
Glutathione disulfide <=> Glutathione. Hydrogen peroxide + 2 Glutathione <=> Glutathione disulfide + 2 H2O (R00274, EC 1.11.1.9). Catalysed by glutathione peroxidase: gpx8 (107554409), 107562253, 107566865, gpx2 (107571059), 107577558, 107590500, gpx3 (107594925).
Glutathione disulfide <=> Glutathione. Insulin + 2 Glutathione <=> Reduced insulin + Glutathione disulfide (R02824, EC 1.8.4.2). Catalysed by protein-disulfide reductase (glutathione): 107566463, 107599851.
Glutathione disulfide <=> Glutathione. Lipid hydroperoxide + 2 Glutathione <=> Lipid + Glutathione disulfide + 2 H2O (R03167, EC 1.11.1.12). Catalysed by phospholipid-hydroperoxide glutathione peroxidase: 107552704.
Glutathione disulfide <=> Glutathione. Protein dithiol + Glutathione disulfide <=> Protein disulfide + 2 Glutathione (R03915, EC 1.8.4.2). Catalysed by protein-disulfide reductase (glutathione): 107566463, 107599851.
Glutathione disulfide <=> Glutathione. 2 Glutathione + ROOH <=> Glutathione disulfide + H2O + ROH (R12578, EC 1.11.1.27). Catalysed by peroxiredoxin 6: 107568324, 107581500, prdx6.
Lc4Cer <=> 3'-isoLM1. CMP-N-acetylneuraminate + Lc4Cer <=> CMP + 3'-isoLM1 (R06153, EC 2.4.3.6). Catalysed by N-acetyllactosaminide alpha-2,3-sialyltransferase (sialyltransferase 6): st3gal3b (107551715), 107554887, 107564385, st3gal3a (107582317); beta-galactoside alpha-2,3-sialyltransferase (sialyltransferase 4C): st3gal4 (107558567), 107566292.
IV2Fuc-Lc4Cer <=> Type IB glycolipid. UDP-D-galactose + IV2Fuc-Lc4Cer <=> UDP + Type IB glycolipid (R06168, EC 2.4.1.37). Catalysed by histo-blood group ABO system transferase: 107569538, 107581033, 107592359.
Paragloboside <=> nLc5Cer. UDP-N-acetyl-D-glucosamine + Paragloboside <=> UDP + nLc5Cer (R05975, EC 2.4.1.149). Catalysed by N-acetyllactosaminide beta-1,3-N-acetylglucosaminyltransferase: 107553573, 107567918, 107568313, 107576349, 107577595, 107580023, 107583559, 107598544; beta-1,3-N-acetylglucosaminyltransferase 3: 107599054.
nLc5Cer <=> nLc6Cer. UDP-D-galactose + nLc5Cer <=> UDP + nLc6Cer (R06033, EC 2.4.1.-). Catalysed by beta-1,4-galactosyltransferase 1: 107557953, 107562374, 107565367, 107587100; beta-1,4-galactosyltransferase 3: 107560945, 107592109, 107593408, 107600525; beta-1,4-galactosyltransferase 4: b4galt4, 107576632.
IV2Fuc-nLc4Cer <=> Type II B antigen. UDP-D-galactose + IV2Fuc-nLc4Cer <=> UDP + Type II B antigen (R06029, EC 2.4.1.37). Catalysed by histo-blood group ABO system transferase: 107569538, 107581033, 107592359.
IV2Fuc-nLc4Cer <=> III3,IV2Fuc-nLc4Cer. GDP-L-fucose + IV2Fuc-nLc4Cer <=> GDP + III3,IV2Fuc-nLc4Cer (R06095, EC 2.4.1.152). Catalysed by 4-galactosyl-N-acetylglucosaminide 3-alpha-L-fucosyltransferase: 107549854, 107552177, 107552178, 107552179, 107552180, 107553051, 107553052, 107560043, 107564944, 107583473.
Paragloboside <=> III3Fuc-nLc4Cer. GDP-L-fucose + Paragloboside <=> GDP + III3Fuc-nLc4Cer (R06025, EC 2.4.1.152). Catalysed by 4-galactosyl-N-acetylglucosaminide 3-alpha-L-fucosyltransferase: 107549854, 107552177, 107552178, 107552179, 107552180, 107553051, 107553052, 107560043, 107564944, 107583473.
L-Fucose <=> L-Fucono-1,5-lactone. L-Fucose + NAD+ <=> L-Fucono-1,5-lactone + NADH + H+ (R08926, EC 1.1.1.122). Catalysed by D-threo-aldose 1-dehydrogenase: 107551148, 107561364.
Dolichyl diphosphate <=> Dolichyl phosphate. Dolichyl diphosphate + H2O <=> Dolichyl phosphate + Orthophosphate (R01004, EC 3.6.1.43). Catalysed by dolichyldiphosphatase: 107585649, 107599368.
Peptide <=> L-Proline. Peptide + H2O <=> L-Proline + Peptide (R00135, EC 3.4.11.5). Catalysed by cytosol aminopeptidase: 107551587, 107591534.
Pyridoxal <=> Pyridoxal phosphate. Pyridoxal phosphate + H2O <=> Pyridoxal + Orthophosphate (R00173, EC 3.1.3.74). Catalysed by pyridoxal phosphatase: pdxp; pyridoxal phosphate phosphatase PHOSPHO2: phospho2.
